Escherichia_coli_MODEL (pavan-kumar-s/community_modelling): Folate biosynthesis
Organism: Escherichia coli
15 reactions and 13 genes.
The model file names no subsystems; reactions are grouped by the subsystem or pathway that their identifiers have in BiGG, VMH, KEGG or MetaCyc, so a group may be only a fragment of its pathway.

1. 5,6,7,8-tetrahydrobiopterin:NAD+ oxidoreductase, EC 1.6.99.7, 1.5.1.34
   NADH + H+ + Dihydrobiopterin <-> NAD + Tetrahydrobiopterin  (cytosol)
   Genes: Escherichia_coli.CDS.3669

2. 5,6,7,8-tetrahydrobiopterin:NADP+ oxidoreductase, EC 1.5.1.34
   NADPH + H+ + Dihydrobiopterin <-> NADP + Tetrahydrobiopterin  (cytosol)
   Genes: Escherichia_coli.CDS.3669

3. chorismate:L-glutamine aminotransferase, EC 2.6.1.85
   L-Glutamine + Chorismate <-> L-Glutamate + ADC  (cytosol)
   Genes: Escherichia_coli.CDS.1973 or Escherichia_coli.CDS.373

4. 7,8-dihydropteroate:L-glutamate ligase (ADP-forming), EC 6.3.2.12, 6.3.2.17
   ATP + L-Glutamate + Dihydropteroate -> ADP + Phosphate + H+ + Dihydrofolate  (cytosol)
   Genes: Escherichia_coli.CDS.946

5. 4-amino-4-deoxychorismate pyruvate-lyase, EC 4.1.3.38
   ADC -> Pyruvate + H+ + ABEE  (cytosol)
   Genes: Escherichia_coli.CDS.4077

6. 2-amino-4-hydroxy-6-hydroxymethyl-7,8-dihydropteridine-diphosphate:4-aminobenzoate 2-amino-4-hydroxydihydropteridine-6-methenyltransferase, EC 2.5.1.15
   ABEE + 2-Amino-4-hydroxy-6-hydroxymethyl-7-8-dihydropteridinediphosphate -> PPi + H+ + Dihydropteroate  (cytosol)
   Genes: Escherichia_coli.CDS.1788 or Escherichia_coli.CDS.3286

7. 2-amino-4-hydroxy-6-hydroxymethyl-7,8-dihydropteridine:4-aminobenzoate 2-amino-4-hydroxydihydropteridine-6-methenyltransferase, EC 2.5.1.15
   ABEE + 6-hydroxymethyl dihydropterin <-> H2O + Dihydropteroate  (cytosol)
   Genes: Escherichia_coli.CDS.1788 or Escherichia_coli.CDS.3286

8. GTP 8,9-hydrolase, EC 3.5.4.16
   H2O + GTP -> Formamidopyrimidine nucleoside triphosphate  (cytosol)
   Genes: Escherichia_coli.CDS.759

9. formamidopyrimidine nucleoside triphosphate amidohydrolase, EC 3.5.4.16
   H2O + Formamidopyrimidine nucleoside triphosphate <-> Formate + H+ + 2,5-Diaminopyrimidine nucleoside triphosphate  (cytosol)
   Genes: Escherichia_coli.CDS.759

10. 2,5-Diaminopyrimidine nucleoside triphosphate mutase, EC 3.5.4.16
   2,5-Diaminopyrimidine nucleoside triphosphate <-> 2,5-Diamino-6-(5'-triphosphoryl-3',4'-trihydroxy-2'-oxopentyl)- amino-4-oxopyrimidine  (cytosol)
   Genes: Escherichia_coli.CDS.759 or Escherichia_coli.CDS.2322

11. 2-Amino-4-hydroxy-6-(erythro-1,2,3-trihydroxypropyl) dihydropteridine triphosphate hydrolase, EC 3.5.4.16
   2,5-Diamino-6-(5'-triphosphoryl-3',4'-trihydroxy-2'-oxopentyl)- amino-4-oxopyrimidine -> H2O + 7,8-Dihydroneopterin 3'-triphosphate  (cytosol)
   Genes: Escherichia_coli.CDS.3791 or Escherichia_coli.CDS.759

12. Dihydroneopterin triphosphate pyrophosphatase, EC 3.6.1.67, 3.6.1.-
   H2O + 7,8-Dihydroneopterin 3'-triphosphate -> PPi + 2 H+ + Dihydroneopterin phosphate  (cytosol)
   Genes: Escherichia_coli.CDS.430

13. 2-Amino-4-hydroxy-6-(erythro-1,2,3-trihydroxypropyl) dihydropteridine triphosphate phosphohydrolase (alkaline optimum), EC 3.1.3.1
   3 H2O + 7,8-Dihydroneopterin 3'-triphosphate -> 3 Phosphate + 3 H+ + Dihydroneopterin  (cytosol)
   Genes: Escherichia_coli.CDS.3504

14. 2-amino-4-hydroxy-6-(D-erythro-1,2,3-trihydroxypropyl)-7,8-dihydropteridine glycolaldehyde-lyase, EC 4.1.2.25
   Dihydroneopterin <-> Glycolaldehyde + 6-hydroxymethyl dihydropterin  (cytosol)
   Genes: Escherichia_coli.CDS.1677

15. ATP:2-amino-4-hydroxy-6-hydroxymethyl-7,8-dihydropteridine 6'-pyrophosphotransferase, EC 2.7.6.3
   ATP + 6-hydroxymethyl dihydropterin -> AMP + H+ + 2-Amino-4-hydroxy-6-hydroxymethyl-7-8-dihydropteridinediphosphate  (cytosol)
   Genes: Escherichia_coli.CDS.3286

Genes: Escherichia_coli.CDS.1788, Escherichia_coli.CDS.3286, Escherichia_coli.CDS.1677, Escherichia_coli.CDS.430, Escherichia_coli.CDS.3791, Escherichia_coli.CDS.759, Escherichia_coli.CDS.2322, Escherichia_coli.CDS.3504, Escherichia_coli.CDS.3669, Escherichia_coli.CDS.4077, Escherichia_coli.CDS.1973, Escherichia_coli.CDS.373, Escherichia_coli.CDS.946